Vitamin B2 metabolism in Enterococcus faecalis T18
Subsystem of AGORA2 Enterococcus faecalis T18, a genome-scale metabolic model of Enterococcus faecalis T18, version 2.01. It holds 6 reactions and 6 genes.

reaction | equation | compartment | EC | gene rule | PMID
FERO: Ferroxidase | 4 Fe2+ + 4 H+ + O2 -> 4 Fe3+ + 2 H2O | cytosol | 1.16.3.1 | WMY_RS16730 | -
GTPDPK: GTP diphosphokinase | ATP + GTP -> AMP + Guanosine 3-diphosphate 5-triphosphate + H+ | cytosol | 2.7.6.5 | WMY_RS11765 or WMY_RS14270 | -
NTD5_a: 5-Nucleotidase (dTMP) | H2O + NMN -> phosphate + N-Ribosylnicotinamide | cytosol | 3.1.3.35, 3.1.3.5, 3.1.3.89 | WMY_RS03720 | -
PMDPHT: pyrimidine phosphatase | 5-Amino-6-(5-phosphoribitylamino)uracil + H2O -> 4-(1-D-Ribitylamino)-5-aminouracil + phosphate | cytosol | 3.1.3.- | 1169296.3.862.peg | -
RBFK: Riboflavin Kinase | ATP + Riboflavin -> ADP + FMN + H+ | cytosol | 2.7.1.26 | 1169296.3.1105_17_19.peg | -
FMNAT: FMN Adenylyltransferase | ATP + FMN + H+ -> FAD + Diphosphate | cytosol | 2.7.7.2 | 1169296.3.1105_17_19.peg | -

Genes: WMY_RS16730, 1169296.3.1105_17_19.peg, WMY_RS11765, WMY_RS14270, WMY_RS03720, 1169296.3.862.peg